beta-Alanine metabolism in Lacticaseibacillus paracasei
Subsystem of Lactobacillus paracasei strain B3 (Tjmoutinho/Lactobacillus), a genome-scale metabolic model of Lacticaseibacillus paracasei. It holds 3 reactions and 4 genes.
The model file names no subsystems; reactions are grouped by the subsystem or pathway that their identifiers have in BiGG, VMH, KEGG or MetaCyc, so a group may be only a fragment of its pathway.

1. N-Acetyl-beta-alanine amidohydrolase (rxn00658_c), EC 3.5.1.21
   H2O + N-Acetyl-beta-alanine ⇌ Acetate + beta-Alanine  (cytosol)
   Genes: 1597_._134_._peg_._2079 or 1597_._134_._peg_._87

2. 3-aminopropanal:NAD+ oxidoreductase (rxn00653_c), EC 1.2.1.-, 1.2.1.19, 1.2.1.3
   NADH + 2 H+ + beta-Alanine ⇌ H2O + NAD + 3-Aminopropanal  (cytosol)
   Genes: 1597_._134_._peg_._1742

3. beta-alanyl-CoA ammonia-lyase (acryloyl-CoA-forming) (rxn02182_c), EC 4.3.1.6
   beta-Alanyl-CoA ⇌ NH3 + Acrylyl-CoA  (cytosol)
   Genes: 1597_._134_._peg_._2946

Genes: 1597_._134_._peg_._2079, 1597_._134_._peg_._87, 1597_._134_._peg_._2946, 1597_._134_._peg_._1742